One subsystem of Genome-scale model of Yarrowia lipolytica W29 (yhong075-sketch/iyali26_gem), a genome-scale metabolic model of Yarrowia lipolytica: 7 reactions and 11 genes.

reaction | equation | compartment | EC | gene rule | PMID
deoxyhypusine synthase, cytosolic/mitochondrial | H2O [cytoplasm] + spermidine [cytoplasm] + ubiquinone-9 [mitochondria] -> 4-aminobutanal [cytoplasm] + trimethylenediamine [cytoplasm] + ubiquinol-9 [mitochondria] | several | 1.5.99.6, 2.5.1.46 | COBRAProtein270 [YALI1B01084g] | -
primary-amine oxidase | H2O + oxygen + trimethylenediamine + H+_p+1 -> ammonium + 3-aminopropanal + hydrogen peroxide | cytoplasm | 1.4.3.- | YALI1_C25512g [YALI1C25512g] or YALI1_C31510g [YALI1C31510g] | -
aldehyde dehydrogenase (3-aminopropanal, NAD) | H2O + NAD + 3-aminopropanal -> NADH + beta-alanine + H+_p+1 | cytoplasm | 1.2.1.3, 1.2.1.-, 1.2.1.19, 1.2.1.5 | YALI1_C04093g [YALI1C04093g] or YALI1_D10197g [YALI1D10197g] or COBRAProtein147 [YALI1E00588g] or YALI1_F06858g [YALI1F06858g] | -
3-aminopropanal:NAD+ oxidoreductase | H2O + NAD + 3-aminopropanal -> NADH + beta-alanine + H+_p+1 | cytoplasm | 1.2.1.-, 1.2.1.19, 1.2.1.3, 1.2.1.5 | YALI1_D10197g [YALI1D10197g] or YALI1_F06858g [YALI1F06858g] or YALI1_B02194g [YALI1B02194g] or YALI1_C04093g [YALI1C04093g] or COBRAProtein147 [YALI1E00588g] or YALI1_F31215g [YALI1F31215g] | -
3-aminopropanal:NAD+ oxidoreductase | H2O + NAD + 3-aminopropanal -> NADH + beta-alanine + H+_p+1 | cytoplasm | 1.2.1.-, 1.2.1.19, 1.2.1.3, 1.2.1.5 | YALI1_B02194g [YALI1B02194g] or YALI1_C04093g [YALI1C04093g] or COBRAProtein147 [YALI1E00588g] or YALI1_F31215g [YALI1F31215g] | -
L-aspartate 1-carboxy-lyase (beta-alanine-forming) | L-aspartate -> CO2 + beta-alanine | cytoplasm | 4.1.1.15 | YALI1_F11827g [YALI1F11827g] or YALI1_C23902g [YALI1C23902g] | -
Spermidine:(acceptor) oxidoreductase | H2O + oxygen + spermidine -> hydrogen peroxide + trimethylenediamine + 4-Aminobutyraldehyde | cytoplasm | 2.5.1.46 | COBRAProtein270 [YALI1B01084g] | -

Subsystem: beta-Alanine metabolism